Pathway: Pentose phosphate pathway - Listeria monocytogenes serotype 7 SLCC2482
KEGG pathway lmz00030
Organism: Listeria monocytogenes serotype 7 SLCC2482 (Prokaryotes > Bacteria > Bacilli > Listeria)
The steps and any description are KEGG's general ones. This genome's genes are matched to them by orthology.
Class: Metabolism > Carbohydrate metabolism

The pentose phosphate pathway is a process of glucose turnover that produces NADPH as reducing equivalents and pentoses as essential parts of nucleotides. There are two different phases in the pathway. One is irreversible oxidative phase in which glucose-6P is converted to ribulose-5P by oxidative decarboxylation, and NADPH is generated. The other is reversible non-oxidative phase in which phosphorylated sugars are interconverted to generate xylulose-5P, ribulose-5P, and ribose-5P. Phosphoribosyl pyrophosphate (PRPP) formed from ribose-5P is an activated compound used in the biosynthesis of histidine and purine/pyrimidine nucleotides. This pathway map also shows the Entner-Doudoroff pathway where 6-P-gluconate is dehydrated and then cleaved into pyruvate and glyceraldehyde-3P.

## Pentose phosphate pathway (Pentose phosphate cycle) (module M00004, complete in this genome)
Step 1: beta-D-Glucose 6-phosphate => D-Glucono-1,5-lactone 6-phosphate. beta-D-Glucose 6-phosphate + NADP+ <=> D-Glucono-1,5-lactone 6-phosphate + NADPH + H+ (R02736, EC 1.1.1.363, 1.1.1.49). Catalysed by glucose-6-phosphate 1-dehydrogenase: zwf (LMOSLCC2482_2034). Alternatively: beta-D-Glucose 6-phosphate + NAD+ <=> D-Glucono-1,5-lactone 6-phosphate + NADH + H+ (R10907, EC 1.1.1.363). Catalysed by glucose-6-phosphate 1-dehydrogenase: zwf.
Step 2: D-Glucono-1,5-lactone 6-phosphate => 6-Phospho-D-gluconate. D-Glucono-1,5-lactone 6-phosphate + H2O <=> 6-Phospho-D-gluconate (R02035, EC 3.1.1.31). Catalysed by 6-phosphogluconolactonase: LMOSLCC2482_0560.
Step 3: 6-Phospho-D-gluconate => D-Ribulose 5-phosphate. 6-Phospho-D-gluconate + NADP+ <=> D-Ribulose 5-phosphate + CO2 + NADPH + H+ (R01528, EC 1.1.1.44). Catalysed by 6-phosphogluconate dehydrogenase: gnd (LMOSLCC2482_1429). Alternatively: 6-Phospho-D-gluconate + NAD+ <=> D-Ribulose 5-phosphate + CO2 + NADH + H+ (R10221, EC 1.1.1.343). Catalysed by 6-phosphogluconate dehydrogenase: gnd.
Step 4: D-Ribulose 5-phosphate <=> D-Xylulose 5-phosphate (R01529, EC 5.1.3.1). Catalysed by ribulose-phosphate 3-epimerase: LMOSLCC2482_0495, rpe-1 (LMOSLCC2482_0501), rpe-2 (LMOSLCC2482_1880), LMOSLCC2482_2680, rpe-3 (LMOSLCC2482_2678).
Step 5: From the product of step 3: D-Ribulose 5-phosphate <=> D-Ribose 5-phosphate. D-Ribose 5-phosphate <=> D-Ribulose 5-phosphate (R01056, EC 5.3.1.6). Catalysed by ribose 5-phosphate isomerase A: rpiA (LMOSLCC2482_1022); ribose 5-phosphate isomerase B: rpiB-1 (LMOSLCC2482_0347), rpiB-2 (LMOSLCC2482_0494), rpiB-3 (LMOSLCC2482_2681), rpiB-4 (LMOSLCC2482_2693).
Step 6: D-Ribose 5-phosphate + D-Xylulose 5-phosphate <=> Sedoheptulose 7-phosphate + D-Glyceraldehyde 3-phosphate. Sedoheptulose 7-phosphate + D-Glyceraldehyde 3-phosphate <=> D-Ribose 5-phosphate + D-Xylulose 5-phosphate (R01641, EC 2.2.1.1). Catalysed by transketolase: tkt-1 (LMOSLCC2482_0344), tkt-2 (LMOSLCC2482_1357), LMOSLCC2482_1079, LMOSLCC2482_1080, tkt-3 (LMOSLCC2482_2679).
Step 7: Sedoheptulose 7-phosphate + D-Glyceraldehyde 3-phosphate <=> D-Erythrose 4-phosphate + D-Fructose 6-phosphate (R08575, EC 2.2.1.2). Catalysed by transaldolase: talC-1 (LMOSLCC2482_0345), talC-2 (LMOSLCC2482_2765).
Step 8: D-Erythrose 4-phosphate + D-Xylulose 5-phosphate <=> D-Fructose 6-phosphate + D-Glyceraldehyde 3-phosphate. D-Fructose 6-phosphate + D-Glyceraldehyde 3-phosphate <=> D-Erythrose 4-phosphate + D-Xylulose 5-phosphate (R01067, EC 2.2.1.1). Catalysed by transketolase: tkt-1, tkt-2, LMOSLCC2482_1079, LMOSLCC2482_1080, tkt-3.
Step 9: D-Fructose 6-phosphate <=> alpha-D-Glucose 6-phosphate. alpha-D-Glucose 6-phosphate <=> D-Fructose 6-phosphate (R13199, EC 5.3.1.9). Catalysed by glucose-6-phosphate isomerase: pgi (LMOSLCC2482_2370).
Step 10: alpha-D-Glucose 6-phosphate <=> beta-D-Glucose 6-phosphate (R02739, EC 5.3.1.9). Catalysed by glucose-6-phosphate isomerase: pgi.

## Formaldehyde assimilation, ribulose monophosphate pathway (module M00345, partly present)
Step 1: D-Ribulose 5-phosphate + Formaldehyde <=> D-arabino-Hex-3-ulose 6-phosphate. Reaction R05338. No gene is listed for this step.
Step 2: D-arabino-Hex-3-ulose 6-phosphate <=> D-Fructose 6-phosphate. Reaction R05339. No gene is listed for this step.
Step 3: D-Fructose 6-phosphate => D-Fructose 1,6-bisphosphate. ATP + D-Fructose 6-phosphate <=> ADP + D-Fructose 1,6-bisphosphate (R00756, EC 2.7.1.11). Catalysed by 6-phosphofructokinase 1: pfk (LMOSLCC2482_1628).
Step 4: D-Fructose 1,6-bisphosphate <=> D-Glyceraldehyde 3-phosphate. D-Fructose 1,6-bisphosphate <=> Glycerone phosphate + D-Glyceraldehyde 3-phosphate (R01068, EC 4.1.2.13). Catalysed by fructose-bisphosphate aldolase, class II: LMOSLCC2482_0362, LMOSLCC2482_2196, LMOSLCC2482_2197.

## Further reactions
- D-Ribose 5-phosphate <=> 5-Phospho-alpha-D-ribose 1-diphosphate. ATP + D-Ribose 5-phosphate <=> AMP + 5-Phospho-alpha-D-ribose 1-diphosphate (R01049, EC 2.7.6.1). Catalysed by ribose-phosphate pyrophosphokinase: prs-1 (LMOSLCC2482_0199), prs-2 (LMOSLCC2482_0505).
- D-Fructose 1,6-bisphosphate => D-Fructose 6-phosphate. D-Fructose 1,6-bisphosphate + H2O <=> D-Fructose 6-phosphate + Orthophosphate (R00762, EC 3.1.3.11). Catalysed by fructose-1,6-bisphosphatase III: fbp (LMOSLCC2482_0871).
- alpha-D-Glucose 6-phosphate <=> beta-D-Fructose 6-phosphate (R02740, EC 5.3.1.9). Catalysed by glucose-6-phosphate isomerase: pgi.
- D-Gluconic acid => 6-Phospho-D-gluconate. ATP + D-Gluconic acid <=> ADP + 6-Phospho-D-gluconate (R01737, EC 2.7.1.12). Catalysed by gluconokinase: gntK (LMOSLCC2482_2734).
- alpha-D-Ribose 1-phosphate <=> D-Ribose 5-phosphate (R01057, EC 5.4.2.2, 5.4.2.7). Catalysed by phosphoglucomutase: LMOSLCC2482_2478; phosphopentomutase: deoB (LMOSLCC2482_2017).
- 2-Deoxy-D-ribose 1-phosphate <=> 2-Deoxy-D-ribose 5-phosphate (R02749, EC 5.4.2.7). Catalysed by phosphopentomutase: deoB.
- 2-Deoxy-D-ribose 5-phosphate <=> D-Glyceraldehyde 3-phosphate. 2-Deoxy-D-ribose 5-phosphate <=> D-Glyceraldehyde 3-phosphate + Acetaldehyde (R01066, EC 4.1.2.4). Catalysed by deoxyribose-phosphate aldolase: deoC (LMOSLCC2482_2051).

## Modules complete in this genome
- Pentose phosphate pathway (Pentose phosphate cycle) (M00004)
- PRPP biosynthesis, ribose-5P => PRPP (M00005)
- Pentose phosphate pathway, oxidative phase, glucose-6P => ribulose-5P (M00006)
- Pentose phosphate pathway, non-oxidative phase, fructose-6P => ribose-5P (M00007)
